One subsystem of sboModelWorkspacePostProteins (franciscozorrilla/Chalmers-iGEM2018), a genome-scale metabolic model of Saccharomyces cerevisiae S288C: 10 reactions and 8 genes.

reaction | equation | compartment | EC | gene rule | PMID
(R,R)-butanediol dehydrogenase | (R,R)-2,3-butanediol + NAD <=> (R)-acetoin + H+ + NADH | cytoplasm | 1.1.1.4 | BDH1 [YAL060W] | -
2-aceto-2-hydroxybutanoate synthase | 2-oxobutanoate + H+ + pyruvate => (S)-2-acetyl-2-hydroxybutanoate + CO2 | mitochondrion | 2.2.1.6 | (ILV6 [YCL009C] and ILV2 [YMR108W]) or ILV2 [YMR108W] | -
acetolactate synthase | H+ + 2 pyruvate => 2-acetyllactic acid + CO2 | mitochondrion | 2.2.1.6 | (ILV6 [YCL009C] and ILV2 [YMR108W]) or ILV2 [YMR108W] | -
acetyl-CoA C-acetyltransferase | 2 acetyl-CoA => acetoacetyl-CoA + CoA | cytoplasm | 2.3.1.9 | ERG10 [YPL028W] | -
hydroxymethylglutaryl CoA synthase | acetoacetyl-CoA + acetyl-CoA + H2O => 3-hydroxy-3-methylglutaryl-CoA + CoA + H+ | cytoplasm | 2.3.3.10 | ERG13 [YML126C] | -
acetyl-CoA C-acetyltransferase | 2 acetyl-CoA => acetoacetyl-CoA + CoA | mitochondrion | 2.3.1.9 | ERG10 [YPL028W] | -
hydroxymethylglutaryl CoA synthase | acetoacetyl-CoA + acetyl-CoA + H2O => 3-hydroxy-3-methylglutaryl-CoA + CoA + H+ | mitochondrion | 2.3.3.10 | ERG13 [YML126C] | -
4-aminobutyrate transaminase | 2-oxoglutarate + gamma-aminobutyrate => L-glutamate + succinic semialdehyde | cytoplasm | 2.6.1.19 | UGA1 [YGR019W] | -
glutamate decarboxylase | H+ + L-glutamate => CO2 + gamma-aminobutyrate | cytoplasm | 4.1.1.15 | GAD1 [YMR250W] | -
succinate-semialdehyde dehydrogenase (NADP) | H2O + NADP(+) + succinic semialdehyde => 2 H+ + NADPH + succinate | cytoplasm | 1.2.1.16 | UGA2 [YBR006W] | -

Genes: BDH1, ILV6, ILV2, UGA1, ERG10, GAD1, ERG13, UGA2

Subsystem: Butanoate metabolism